Transport, extracellular in Streptomyces albus
Subsystem of Streptomyces albus (jmcamza/biotech-strains-gems), a genome-scale metabolic model of Streptomyces albus. It holds 37 reactions and 19 genes.
The model file names no subsystems; reactions are grouped by the subsystem or pathway that their identifiers have in BiGG, VMH, KEGG or MetaCyc, so a group may be only a fragment of its pathway.

1. 4 aminobutyrate reversible transport in via proton symport (ABUTt2r)
   4-Aminobutanoate [extracellular space] + H+ [extracellular space] ⇌ 4-Aminobutanoate [cytosol] + H+ [cytosol]
   Genes: WP_052482908.1

2. Acetoacetate transport via proton symport (ACACt2)
   Acetoacetate [extracellular space] + H+ [extracellular space] ⇌ Acetoacetate [cytosol] + H+ [cytosol]

3. Acetaldehyde reversible transport (ACALDt)
   Acetaldehyde [extracellular space] ⇌ Acetaldehyde [cytosol]
   Genes: none (spontaneous)

4. N-acetylneuraminate proton symport (ACNAMt2)
   N-Acetylneuraminate [extracellular space] + H+ [extracellular space] → N-Acetylneuraminate [cytosol] + H+ [cytosol]
   Genes: WP_040255151.1

5. L arganine reversible transport via proton symport (ARGt2r)
   L-Arginine [extracellular space] + H+ [extracellular space] → L-Arginine [cytosol] + H+ [cytosol]
   Genes: WP_040246585.1

6. ARGtiDF (ARGt5r)
   L-Arginine [extracellular space] ⇌ L-Arginine [cytosol]
   Genes: WP_052482562.1

7. Aspartate transport via proton symport (2 H) (ASPt2_2)
   L-Aspartate [extracellular space] + 2 H+ [extracellular space] → L-Aspartate [cytosol] + 2 H+ [cytosol]
   Genes: WP_078845063.1

8. Benzoate transport (diffusion) (BZt)
   Benzoate [extracellular space] ⇌ Benzoate [cytosol]
   Genes: none (spontaneous)

9. CO2 transporter via diffusion (CO2t)
   CO2 [extracellular space] ⇌ CO2 [cytosol]
   Genes: none (spontaneous)

10. D lactate transport via proton symport (D_LACt2)
   H+ [extracellular space] + D-Lactate [extracellular space] ⇌ H+ [cytosol] + D-Lactate [cytosol]

11. Deoxyribose transport via ABC system (DRIBabc)
   ATP [cytosol] + H2O [cytosol] + Deoxyribose [extracellular space] → ADP [cytosol] + H+ [cytosol] + Phosphate [cytosol] + Deoxyribose [cytosol]

12. Ethanolamine transport via diffusion  extracellular (ETHAt)
   Ethanolamine [extracellular space] ⇌ Ethanolamine [cytosol]

13. L-fucose transport via proton symport (FUCt)
   L-Fucose [extracellular space] + H+ [extracellular space] ⇌ L-Fucose [cytosol] + H+ [cytosol]

14. Fumarate transport via proton symport (2 H) (FUMt2_2)
   Fumarate [extracellular space] + 2 H+ [extracellular space] → Fumarate [cytosol] + 2 H+ [cytosol]
   Genes: WP_078845063.1

15. D-glucose transport in via proton symport (GLCt2)
   D-Glucose [extracellular space] + H+ [extracellular space] → D-Glucose [cytosol] + H+ [cytosol]
   Genes: WP_052482010.1

16. Glyceraldehyde facilitated diffusion (GLYALDt)
   D-Glyceraldehyde [extracellular space] ⇌ D-Glyceraldehyde [cytosol]
   Genes: WP_040254939.1

17. Glycerol transport via channel (GLYCt)
   Glycerol [cytosol] ⇌ Glycerol [extracellular space]
   Genes: WP_040254939.1

18. Guanine reversible transport via proton symport (GUAt2r)
   Guanine [extracellular space] + H+ [extracellular space] → Guanine [cytosol] + H+ [cytosol]
   Genes: WP_052482652.1

19. H2O transport via diffusion (H2Ot)
   H2O [extracellular space] ⇌ H2O [cytosol]
   Genes: none (spontaneous)

20. H2St
   Hydrogen sulfide [extracellular space] ⇌ Hydrogen sulfide [cytosol]
   Genes: none (spontaneous)

21. Hypoxanthine reversible transport via proton symport (HXANt2r)
   H+ [extracellular space] + Hypoxanthine [extracellular space] → H+ [cytosol] + Hypoxanthine [cytosol]
   Genes: WP_052482652.1

22. Potassium reversible transport  via proton symport (Kt2r)
   H+ [extracellular space] + Potassium [extracellular space] → H+ [cytosol] + Potassium [cytosol]
   Genes: WP_040247013.1

23. L lactate reversible transport via proton symport (L_LACt2r)
   H+ [extracellular space] + L-Lactate [extracellular space] ⇌ H+ [cytosol] + L-Lactate [cytosol]
   Genes: WP_040255151.1

24. LYStiDF (LYSt5r)
   L-Lysine [extracellular space] ⇌ L-Lysine [cytosol]
   Genes: WP_052482562.1

25. Malate transport via proton symport (2 H) (MALt2_2)
   2 H+ [extracellular space] + L-Malate [extracellular space] → 2 H+ [cytosol] + L-Malate [cytosol]
   Genes: WP_078845063.1

26. Sodium proton antiporter  HNA is 11 (NAt3_1)
   Sodium [cytosol] + H+ [extracellular space] → H+ [cytosol] + Sodium [extracellular space]
   Genes: WP_040248481.1 or WP_040252407.1

27. Ammonia reversible transport (NH4t)
   Ammonium [extracellular space] ⇌ Ammonium [cytosol]
   Genes: WP_040247790.1 (can also be spontaneous)

28. O2 transport  diffusion (O2t)
   O2 [extracellular space] ⇌ O2 [cytosol]
   Genes: none (spontaneous)

29. Ornithine transport via diffusion (ORNt)
   Ornithine [extracellular space] ⇌ Ornithine [cytosol]
   Genes: WP_052482562.1

30. Phosphate reversible transport via symport (PIt2r)
   H+ [extracellular space] + Phosphate [extracellular space] ⇌ H+ [cytosol] + Phosphate [cytosol]
   Genes: WP_040251941.1

31. Pantothenate reversible transport via proton symport (PNTOt2)
   H+ [extracellular space] + (R)-Pantothenate [extracellular space] ⇌ H+ [cytosol] + (R)-Pantothenate [cytosol]
   Genes: WP_040254729.1

32. L proline reversible transport via proton symport (PROt2r)
   H+ [extracellular space] + L-Proline [extracellular space] ⇌ H+ [cytosol] + L-Proline [cytosol]
   Genes: WP_040248496.1 or WP_040249133.1 or WP_052482239.1

33. Pyruvate transport in via proton symport (PYRt2)
   H+ [extracellular space] + Pyruvate [extracellular space] ⇌ H+ [cytosol] + Pyruvate [cytosol]
   Genes: WP_040255151.1

34. Spermidine transport out via proton antiport (SPMDt3)
   Spermidine [cytosol] + H+ [extracellular space] → H+ [cytosol] + Spermidine [extracellular space]
   Genes: WP_078845127.1

35. Succinate transport via proton symport (2 H) (SUCCt2_2)
   2 H+ [extracellular space] + Succinate [extracellular space] → 2 H+ [cytosol] + Succinate [cytosol]
   Genes: WP_078845063.1

36. Succinate transport via proton symport (SUCCt2r)
   H+ [extracellular space] + Succinate [extracellular space] ⇌ H+ [cytosol] + Succinate [cytosol]
   Genes: WP_052482437.1

37. Urea transport via facilitate diffusion (UREAt)
   Urea [extracellular space] ⇌ Urea [cytosol]
   Genes: WP_040254939.1